Pseudomonas_fluorescens_PfO-1_SEED_model (yw595/SEED): Coenzyme A Biosynthesis
Organism: Pseudomonas fluorescens
9 reactions and 9 genes.

reaction | equation | compartment | EC | gene rule | PMID
5,10-Methylenetetrahydrofolate:3-methyl-2-oxobutanoate | H2O + 3-Methyl-2-oxobutanoate + 5-10-Methylenetetrahydrofolate <-> Tetrahydrofolate + 2-Dehydropantoate | cytosol | 2.1.2.11 | peg.4741 | -
(R)-Pantoate:NADP+ 2-oxidoreductase | NADP + Pantoate <-> NADPH + H+ + 2-Dehydropantoate | cytosol | 1.1.1.169 | (peg.3695) or (peg.4716) or (peg.5291) | -
(R)-Pantoate:beta-alanine ligase (AMP-forming) | ATP + beta-Alanine + Pantoate -> PPi + AMP + PAN | cytosol | 6.3.2.1 | peg.4742 | -
ATP:pantothenate 4'-phosphotransferase | ATP + PAN <-> ADP + 4-phosphopantothenate | cytosol | 2.7.1.33 | peg.5694 | -
phosphopantothenate-cysteine ligase | CTP + L-Cysteine + 4-phosphopantothenate -> PPi + CMP + (R)-4'-Phosphopantothenoyl-L-cysteine | cytosol | 6.3.2.5 | peg.4198 | -
N-[(R)-4'-Phosphopantothenoyl]-L-cysteine carboxy-lyase | H+ + (R)-4'-Phosphopantothenoyl-L-cysteine -> CO2 + Phosphopantetheine | cytosol | 4.1.1.36 | peg.4198 | -
ATP:pantetheine-4'-phosphate adenylyltransferase | ATP + Phosphopantetheine <-> PPi + Dephospho-CoA | cytosol | 2.7.7.3 | peg.5097 | -
ATP:dephospho-CoA 3'-phosphotransferase | ATP + Dephospho-CoA -> ADP + CoA | cytosol | 2.7.1.24 | peg.4832 | -
(R)-4'-Phosphopantothenate:L-cysteine ligase | ATP + L-Cysteine + 4-phosphopantothenate -> PPi + AMP + (R)-4'-Phosphopantothenoyl-L-cysteine | cytosol | 6.3.2.5 | peg.4198 | -

Genes: peg.4741, peg.4832, peg.4198, peg.4742, peg.5694, peg.5097, peg.3695, peg.4716, peg.5291